# Biosynthesis of cofactors - Mycobacterium malmoense (part 2 of 2)
KEGG pathway mmam01240
Organism: Mycobacterium malmoense (Prokaryotes > Bacteria > Actinomycetota > Mycobacterium)
Projected from a reference pathway through KEGG orthologs, so not all of it need apply to this organism.

## Menaquinone biosynthesis, chorismate (+ polyprenyl-PP) => menaquinol (module M00116, partly present)
(2) Isochorismate => 2-Succinyl-5-enolpyruvyl-6-hydroxy-3-cyclohexene-1-carboxylate. Isochorismate + 2-Oxoglutarate <=> 2-Succinyl-5-enolpyruvyl-6-hydroxy-3-cyclohexene-1-carboxylate + CO2 (R08165, EC 2.2.1.9). Catalysed by 2-succinyl-5-enolpyruvyl-6-hydroxy-3-cyclohexene-1-carboxylate synthase: menD (K3U93_20605).
(3) 2-Succinyl-5-enolpyruvyl-6-hydroxy-3-cyclohexene-1-carboxylate => (1R,6R)-6-Hydroxy-2-succinylcyclohexa-2,4-diene-1-carboxylate. Reaction R08166. No gene is listed for this step.
(4) (1R,6R)-6-Hydroxy-2-succinylcyclohexa-2,4-diene-1-carboxylate => 2-Succinylbenzoate. 2-Succinylbenzoate + H2O <=> (1R,6R)-6-Hydroxy-2-succinylcyclohexa-2,4-diene-1-carboxylate (R04031, EC 4.2.1.113). Catalysed by o-succinylbenzoate synthase: K3U93_20615.
(5) 2-Succinylbenzoate => 2-Succinylbenzoyl-CoA. ATP + 2-Succinylbenzoate + CoA <=> AMP + Diphosphate + 2-Succinylbenzoyl-CoA (R04030, EC 6.2.1.26). Catalysed by o-succinylbenzoate---CoA ligase: menE (K3U93_20675).
(6) 2-Succinylbenzoyl-CoA => 1,4-Dihydroxy-2-naphthoyl-CoA. 2-Succinylbenzoyl-CoA <=> 1,4-Dihydroxy-2-naphthoyl-CoA + H2O (R07263, EC 4.1.3.36). Catalysed by naphthoate synthase: K3U93_20645.
(7) 1,4-Dihydroxy-2-naphthoyl-CoA => 1,4-Dihydroxy-2-naphthoate. 1,4-Dihydroxy-2-naphthoyl-CoA + H2O <=> 1,4-Dihydroxy-2-naphthoate + CoA (R07262, EC 3.1.2.28). Catalysed by 1,4-dihydroxy-2-naphthoyl-CoA hydrolase: K3U93_12545.
(8) 1,4-Dihydroxy-2-naphthoate + all-trans-Polyprenyl diphosphate => Demethylmenaquinol. all-trans-Polyprenyl diphosphate + 1,4-Dihydroxy-2-naphthoate <=> Demethylmenaquinol + Diphosphate + CO2 (R10757, EC 2.5.1.74). Catalysed by 1,4-dihydroxy-2-naphthoate polyprenyltransferase: K3U93_20715, K3U93_21030.
(9) Demethylmenaquinol => Menaquinol. Demethylmenaquinol + S-Adenosyl-L-methionine <=> Menaquinol + S-Adenosyl-L-homocysteine (R09736, EC 2.1.1.163). Catalysed by demethylmenaquinone methyltransferase / 2-methoxy-6-polyprenyl-1,4-benzoquinol methylase: K3U93_20585.

## Tetrahydrofolate biosynthesis, mediated by ribA and trpF, GTP => THF (module M00840, partly present)
(1) GTP => 2,5-Diamino-6-(5-phospho-D-ribosylamino)pyrimidin-4(3H)-one. Reaction R00425 (K3U93_10070, ribB), as in step 1 of module M00125.
(2) 2,5-Diamino-6-(5-phospho-D-ribosylamino)pyrimidin-4(3H)-one => Dihydroneopterin phosphate. Reaction R11072. No gene is listed for this step.
(3) Dihydroneopterin phosphate => 7,8-Dihydroneopterin. Reaction R04621. No gene is listed for this step.
(4) 7,8-Dihydroneopterin => 6-(Hydroxymethyl)-7,8-dihydropterin. 7,8-Dihydroneopterin <=> Glycolaldehyde + 6-(Hydroxymethyl)-7,8-dihydropterin (R03504, EC 4.1.2.25). Catalysed by 7,8-dihydroneopterin aldolase/epimerase/oxygenase: folB (K3U93_22930).
(5) 6-(Hydroxymethyl)-7,8-dihydropterin => 6-Hydroxymethyl-7,8-dihydropterin diphosphate. ATP + 6-(Hydroxymethyl)-7,8-dihydropterin <=> AMP + 6-Hydroxymethyl-7,8-dihydropterin diphosphate (R03503, EC 2.7.6.3). Catalysed by 2-amino-4-hydroxy-6-hydroxymethyldihydropteridine diphosphokinase: folK (K3U93_22925).
(6) From the product of step 4: 6-(Hydroxymethyl)-7,8-dihydropterin => Dihydropteroate. 6-(Hydroxymethyl)-7,8-dihydropterin + 4-Aminobenzoate <=> Dihydropteroate + H2O (R03066, EC 2.5.1.15). Catalysed by dihydropteroate synthase: folP (K3U93_18155), folP (K3U93_22935).
(7) From the product of step 5: 6-Hydroxymethyl-7,8-dihydropterin diphosphate => Dihydropteroate. 6-Hydroxymethyl-7,8-dihydropterin diphosphate + 4-Aminobenzoate <=> Diphosphate + Dihydropteroate (R03067, EC 2.5.1.15). Catalysed by dihydropteroate synthase: folP.
(8) Dihydropteroate => Dihydrofolate. ATP + Dihydropteroate + L-Glutamate <=> ADP + Orthophosphate + Dihydrofolate (R02237, EC 6.3.2.12, 6.3.2.17). Catalysed by dihydrofolate synthase / folylpolyglutamate synthase: K3U93_16170.
(9) Dihydrofolate <=> Tetrahydrofolate. Tetrahydrofolate + NAD+ <=> Dihydrofolate + NADH + H+ (R00936, EC 1.5.1.3). Catalysed by dihydrofolate reductase: K3U93_08670. Alternatively: Tetrahydrofolate + NADP+ <=> Dihydrofolate + NADPH + H+ (R00939, EC 1.5.1.3). Catalysed by dihydrofolate reductase: K3U93_08670.

## Thiamine biosynthesis, prokaryotes, AIR (+ DXP/glycine) => TMP/TPP (module M00895, partly present)
(1) Sulfur-carrier protein => Adenylyl-[sulfur-carrier protein]. Reaction R07459. No gene is listed for this step.
(2) Adenylyl-[sulfur-carrier protein] => Thiocarboxy-[sulfur-carrier protein]. Reaction R07461. No gene is listed for this step.
(3) New starting compound: Glycine => Iminoglycine. Glycine + Oxygen <=> Iminoglycine + Hydrogen peroxide (R07463, EC 1.4.3.19). Catalysed by glycine oxidase: thiO (K3U93_03025).
(4) 1-Deoxy-D-xylulose 5-phosphate + Iminoglycine + Thiocarboxy-[sulfur-carrier protein] => 2-[(2R,5Z)-2-Carboxy-4-methylthiazol-5(2H)-ylidene]ethyl phosphate. 1-Deoxy-D-xylulose 5-phosphate + Iminoglycine + Thiocarboxy-[sulfur-carrier protein] <=> 2-[(2R,5Z)-2-Carboxy-4-methylthiazol-5(2H)-ylidene]ethyl phosphate + Sulfur-carrier protein + 2 H2O (R10247, EC 2.8.1.10). Catalysed by thiazole synthase: K3U93_03035.
(5) 2-[(2R,5Z)-2-Carboxy-4-methylthiazol-5(2H)-ylidene]ethyl phosphate => 2-(2-Carboxy-4-methylthiazol-5-yl)ethyl phosphate. Reaction R09977. No gene is listed for this step.
(6) New starting compound: Aminoimidazole ribotide => 4-Amino-2-methyl-5-(phosphooxymethyl)pyrimidine. Aminoimidazole ribotide + S-Adenosyl-L-methionine <=> 4-Amino-2-methyl-5-(phosphooxymethyl)pyrimidine + 5'-Deoxyadenosine + L-Methionine + Formate + CO (R03472, EC 4.1.99.17). Catalysed by phosphomethylpyrimidine synthase: thiC (K3U93_03095).
(7) 4-Amino-2-methyl-5-(phosphooxymethyl)pyrimidine => 4-Amino-5-hydroxymethyl-2-methylpyrimidine diphosphate. ATP + 4-Amino-2-methyl-5-(phosphooxymethyl)pyrimidine <=> ADP + 4-Amino-5-hydroxymethyl-2-methylpyrimidine diphosphate (R04509, EC 2.7.4.7). Catalysed by hydroxymethylpyrimidine/phosphomethylpyrimidine kinase: thiD (K3U93_03090).
(8) 4-Amino-5-hydroxymethyl-2-methylpyrimidine diphosphate + 2-(2-Carboxy-4-methylthiazol-5-yl)ethyl phosphate => Thiamin monophosphate. 4-Amino-5-hydroxymethyl-2-methylpyrimidine diphosphate + 2-(2-Carboxy-4-methylthiazol-5-yl)ethyl phosphate <=> Thiamin monophosphate + Diphosphate + CO2 (R10712, EC 2.5.1.3). Catalysed by thiamine-phosphate pyrophosphorylase: thiE (K3U93_03020).
(9) Thiamin monophosphate => Thiamin diphosphate. ATP + Thiamin monophosphate <=> ADP + Thiamin diphosphate (R00617, EC 2.7.4.16). Catalysed by thiamine-monophosphate kinase: K3U93_07665.

## Molybdenum cofactor biosynthesis, GTP => molybdenum cofactor (module M00880, partly present)
(1) GTP => (8S)-3',8-Cyclo-7,8-dihydroguanosine 5'-triphosphate. GTP + S-Adenosyl-L-methionine + Reduced acceptor <=> (8S)-3',8-Cyclo-7,8-dihydroguanosine 5'-triphosphate + 5'-Deoxyadenosine + L-Methionine + Acceptor (R09394, EC 4.1.99.22). Catalysed by GTP 3',8-cyclase: moaA (K3U93_20280).
(2) (8S)-3',8-Cyclo-7,8-dihydroguanosine 5'-triphosphate => Precursor Z. (8S)-3',8-Cyclo-7,8-dihydroguanosine 5'-triphosphate + H2O <=> Precursor Z + Diphosphate (R11372, EC 4.6.1.17). Catalysed by cyclic pyranopterin monophosphate synthase: moaC (K3U93_20305).
(3) Precursor Z => Molybdopterin. Precursor Z + 2 Thiocarboxy-[sulfur-carrier protein] <=> Molybdopterin + 2 Sulfur-carrier protein (R09395, EC 2.8.1.12). Catalysed by molybdopterin synthase catalytic subunit: K3U93_20295.
(4) Molybdopterin => Adenylated molybdopterin. Reaction R09726. No gene is listed for this step.
(5) Adenylated molybdopterin => Molybdoenzyme molybdenum cofactor. Adenylated molybdopterin + Molybdate <=> Molybdoenzyme molybdenum cofactor + AMP + H2O (R09735, EC 2.10.1.1). Catalysed by molybdopterin molybdotransferase: K3U93_03220, K3U93_19725.

## Adenine ribonucleotide biosynthesis, IMP => ADP,ATP (module M00049, partly present)
(1) IMP => N6-(1,2-Dicarboxyethyl)-AMP. GTP + IMP + L-Aspartate <=> GDP + Orthophosphate + N6-(1,2-Dicarboxyethyl)-AMP (R01135, EC 6.3.4.4). Catalysed by adenylosuccinate synthase: K3U93_02865.
(2) N6-(1,2-Dicarboxyethyl)-AMP => AMP. N6-(1,2-Dicarboxyethyl)-AMP <=> Fumarate + AMP (R01083, EC 4.3.2.2). Catalysed by adenylosuccinate lyase: purB (K3U93_21955).
(3) AMP => ADP. Reaction R00127 or R00333. No gene is listed for this step.
(4) ADP => ATP. ATP + NDP <=> ADP + Nucleoside triphosphate (R00331, EC 2.7.4.6). Catalysed by nucleoside-diphosphate kinase: ndk.

## C1-unit interconversion, prokaryotes (module M00140, partly present)
(1) Tetrahydrofolate => 5,10-Methylenetetrahydrofolate. 5,10-Methylenetetrahydrofolate + Glycine + H2O <=> Tetrahydrofolate + L-Serine (R00945, EC 2.1.2.1). Catalysed by glycine hydroxymethyltransferase: K3U93_19070.
(2) 5,10-Methylenetetrahydrofolate <=> 5,10-Methenyltetrahydrofolate. 5,10-Methylenetetrahydrofolate + NADP+ <=> 5,10-Methenyltetrahydrofolate + NADPH (R01220, EC 1.5.1.5). Catalysed by methylenetetrahydrofolate dehydrogenase (NADP+) / methenyltetrahydrofolate cyclohydrolase: K3U93_05055.
(3) 5,10-Methenyltetrahydrofolate <=> 10-Formyltetrahydrofolate. 5,10-Methenyltetrahydrofolate + H2O <=> 10-Formyltetrahydrofolate + H+ (R01655, EC 3.5.4.9). Catalysed by methylenetetrahydrofolate dehydrogenase (NADP+) / methenyltetrahydrofolate cyclohydrolase: K3U93_05055.
(4) 10-Formyltetrahydrofolate => Tetrahydrofolate. Reaction R00943. No gene is listed for this step.

## Further reactions
* Cobalt-sirohydrochlorin => Cobalt-factor III. Cobalt-sirohydrochlorin + S-Adenosyl-L-methionine <=> Cobalt-factor III + S-Adenosyl-L-homocysteine (R05808, EC 2.1.1.151). Catalysed by precorrin-2 C20-methyltransferase / precorrin-3B C17-methyltransferase: K3U93_13785.
* Cobalt-precorrin 4 => Cobalt-precorrin 5A. Cobalt-precorrin 4 + S-Adenosyl-L-methionine <=> Cobalt-precorrin 5A + S-Adenosyl-L-homocysteine (R05810, EC 2.1.1.271). Catalysed by precorrin-4/cobalt-precorrin-4 C11-methyltransferase: cobM.
* Cobalt-precorrin 6 => Cobalt-dihydro-precorrin 6. Cobalt-precorrin 6 + NADH + H+ <=> Cobalt-dihydro-precorrin 6 + NAD+ (R05812, EC 1.3.1.106). Catalysed by precorrin-6A/cobalt-precorrin-6A reductase: K3U93_13810.
* Cobalt-dihydro-precorrin 6 => Cobalt-precorrin 7. Cobalt-dihydro-precorrin 6 + S-Adenosyl-L-methionine <=> Cobalt-precorrin 7 + S-Adenosyl-L-homocysteine + CO2 (R07774, EC 2.1.1.196). Catalysed by precorrin-6B C5,15-methyltransferase / cobalt-precorrin-6B C5,C15-methyltransferase: cbiE.
* Cobalt-precorrin 7 => Cobalt-precorrin 8. Cobalt-precorrin 7 + S-Adenosyl-L-methionine <=> Cobalt-precorrin 8 + S-Adenosyl-L-homocysteine (R07775, EC 2.1.1.289). Catalysed by precorrin-6B C5,15-methyltransferase / cobalt-precorrin-6B C5,C15-methyltransferase: cbiE.
* Cobalt-precorrin 8 <=> Cobyrinate (R05814, EC 5.4.99.60). Catalysed by precorrin-8X/cobalt-precorrin-8 methylmutase: K3U93_13780.
* Cobyrinate => Cob(II)yrinate a,c diamide. Cobyrinate + 2 L-Glutamine + 2 ATP + 2 H2O <=> Cob(II)yrinate a,c diamide + 2 L-Glutamate + 2 ADP + 2 Orthophosphate (R05815, EC 6.3.5.11). Catalysed by cobyrinic acid a,c-diamide synthase: K3U93_08400.
* 3-Ketoglutaryl-[acp] methyl ester => 3-Hydroxyglutaryl-[acp] methyl ester. 3-Ketoglutaryl-[acp] methyl ester + NADPH + H+ <=> 3-Hydroxyglutaryl-[acp] methyl ester + NADP+ (R10116, EC 1.1.1.100). Catalysed by 3-oxoacyl-[acyl-carrier protein] reductase: K3U93_00865, K3U93_02225, K3U93_03490, K3U93_09245, K3U93_16495, K3U93_16855, K3U93_17245, fabG (K3U93_17275), K3U93_22630, K3U93_23705.
* 3-Ketopimeloyl-[acp] methyl ester => 3-Hydroxypimeloyl-[acp] methyl ester. 3-Ketopimeloyl-[acp] methyl ester + NADPH + H+ <=> 3-Hydroxypimeloyl-[acp] methyl ester + NADP+ (R10120, EC 1.1.1.100). Catalysed by 3-oxoacyl-[acyl-carrier protein] reductase: K3U93_00865, K3U93_02225, K3U93_03490, K3U93_09245, K3U93_16495, K3U93_16855, K3U93_17245, fabG, K3U93_22630, K3U93_23705.
* 2-Methoxy-6-all-trans-polyprenyl-1,4-benzoquinol => 5-Methoxy-2-methyl-3-(all-trans-polyprenyl)benzene-1,4-diol. S-Adenosyl-L-methionine + 2-Methoxy-6-all-trans-polyprenyl-1,4-benzoquinol <=> S-Adenosyl-L-homocysteine + 5-Methoxy-2-methyl-3-(all-trans-polyprenyl)benzene-1,4-diol (R09737, EC 2.1.1.201). Catalysed by demethylmenaquinone methyltransferase / 2-methoxy-6-polyprenyl-1,4-benzoquinol methylase: K3U93_20585.
* D-Fructose 6-phosphate => D-Mannose 6-phosphate. D-Mannose 6-phosphate <=> D-Fructose 6-phosphate (R00772, EC 5.3.1.8). Catalysed by mannose-6-phosphate isomerase: manA (K3U93_05805).
* D-Mannose 1-phosphate => GDP-mannose. GTP + D-Mannose 1-phosphate <=> Diphosphate + GDP-mannose (R00885, EC 2.7.7.13). Catalysed by mannose-1-phosphate guanylyltransferase: K3U93_05760.
* D-Glucose 1-phosphate => UDP-glucose. UTP + D-Glucose 1-phosphate <=> Diphosphate + UDP-glucose (R00289, EC 2.7.7.9). Catalysed by UTP--glucose-1-phosphate uridylyltransferase: K3U93_19730.
* UDP-glucose => UDP-glucuronate. UDP-glucose + H2O + 2 NAD+ <=> UDP-glucuronate + 2 NADH + 2 H+ (R00286, EC 1.1.1.22). Catalysed by UDPglucose 6-dehydrogenase: K3U93_02645, K3U93_19580.
* 2-Oxo-3-hydroxy-4-phosphobutanoate <=> O-Phospho-4-hydroxy-L-threonine. O-Phospho-4-hydroxy-L-threonine + 2-Oxoglutarate <=> 2-Oxo-3-hydroxy-4-phosphobutanoate + L-Glutamate (R05085, EC 2.6.1.52). Catalysed by phosphoserine aminotransferase: serC (K3U93_20215).
* Pyridoxine phosphate => Pyridoxal phosphate. Pyridoxine phosphate + Oxygen <=> Hydrogen peroxide + Pyridoxal phosphate (R00278, EC 1.4.3.5). Catalysed by pyridoxamine 5'-phosphate oxidase: K3U93_04240, pdxH (K3U93_20190).
* (2S)-2-Phospholactate => (2S)-Lactyl-2-diphospho-5'-guanosine. (2S)-2-Phospholactate + GTP <=> (2S)-Lactyl-2-diphospho-5'-guanosine + Diphosphate (R09397, EC 2.7.7.68). Catalysed by 2-phospho-L-lactate/phosphoenolpyruvate guanylyltransferase: cofC (K3U93_07645).
* (2S)-Lactyl-2-diphospho-5'-guanosine + 7,8-Didemethyl-8-hydroxy-5-deazariboflavin => Coenzyme F420-0. 7,8-Didemethyl-8-hydroxy-5-deazariboflavin + (2S)-Lactyl-2-diphospho-5'-guanosine <=> Coenzyme F420-0 + GMP (R09398, EC 2.7.8.28). Catalysed by LPPG:FO 2-phospho-L-lactate transferase: cofD (K3U93_05775).
* 3-Aminopropanal => beta-Alanine. 3-Aminopropanal + NAD+ + H2O <=> beta-Alanine + NADH + H+ (R00904, EC 1.2.1.3). Catalysed by aldehyde dehydrogenase (NAD+): K3U93_01440, K3U93_02000, K3U93_03640, K3U93_16820, K3U93_18235, K3U93_18725, K3U93_22020.
* 8-Amino-7-(carboxyamino)nonanoate => Dethiobiotin. 8-Amino-7-(carboxyamino)nonanoate + ATP <=> Dethiobiotin + ADP + Orthophosphate (R12934, EC 6.3.3.3). Catalysed by dethiobiotin synthetase: bioD.
* L-Glutamate => gamma-L-Glutamyl-L-cysteine. ATP + L-Glutamate + L-Cysteine <=> ADP + Orthophosphate + gamma-L-Glutamyl-L-cysteine (R00894, EC 6.3.2.2). Catalysed by glutamate---cysteine ligase: egtA (K3U93_23425).
* D-Ribose 5-phosphate + D-Glyceraldehyde 3-phosphate + L-Glutamine => Pyridoxal phosphate. D-Ribose 5-phosphate + D-Glyceraldehyde 3-phosphate + L-Glutamine <=> Pyridoxal phosphate + L-Glutamate + 3 H2O + Orthophosphate (R10089, EC 4.3.3.6). Catalysed by pyridoxal 5'-phosphate synthase pdxS subunit: pdxS (K3U93_09530); pyridoxal 5'-phosphate synthase pdxT subunit: pdxT (K3U93_09540).
* Chorismate => 4-Amino-4-deoxychorismate. Chorismate + L-Glutamine <=> 4-Amino-4-deoxychorismate + L-Glutamate (R01716, EC 2.6.1.85). Catalysed by para-aminobenzoate synthetase component II: K3U93_00075; para-aminobenzoate synthetase component I: K3U93_19640.
* 4-Amino-4-deoxychorismate => 4-Aminobenzoate. 4-Amino-4-deoxychorismate <=> 4-Aminobenzoate + Pyruvate (R05553, EC 4.1.3.38). Catalysed by 4-amino-4-deoxychorismate lyase: K3U93_21730.
* Phylloquinone => Phylloquinol. Phylloquinone + NADH + H+ <=> Phylloquinol + NAD+ (R03816, EC 1.6.5.2). Catalysed by NAD(P)H dehydrogenase (quinone): wrbA (K3U93_07570).
* Heme => Heme O. Heme + H2O + trans,trans-Farnesyl diphosphate <=> Heme O + Diphosphate (R07411, EC 2.5.1.141). Catalysed by heme o synthase: K3U93_10265.
* Heme O => Heme A. Heme O + H2O + 2 Acceptor <=> Heme A + 2 Reduced acceptor (R07412, EC 1.17.99.9). Catalysed by heme a synthase: K3U93_10285.
* GTP => 7,8-Dihydroneopterin 3'-triphosphate. GTP + H2O <=> 7,8-Dihydroneopterin 3'-triphosphate + Formate (R00424, EC 3.5.4.16). Catalysed by GTP cyclohydrolase IA: folE (K3U93_22940).
* 4-Methyl-5-(2-phosphooxyethyl)thiazole + 4-Amino-5-hydroxymethyl-2-methylpyrimidine diphosphate => Thiamin monophosphate. 4-Amino-5-hydroxymethyl-2-methylpyrimidine diphosphate + 4-Methyl-5-(2-phosphooxyethyl)thiazole <=> Diphosphate + Thiamin monophosphate (R03223, EC 2.5.1.3). Catalysed by thiamine-phosphate pyrophosphorylase: thiE.
* Menaquinone => Menaquinol. Menaquinone + H+ + NADH <=> Menaquinol + NAD+ (R02964, EC 1.6.5.2). Catalysed by NAD(P)H dehydrogenase (quinone): wrbA.
* NAD+ => NADP+. ATP + NAD+ <=> ADP + NADP+ (R00104, EC 2.7.1.23). Catalysed by NAD+ kinase: K3U93_11545.
* Dihydrofolate <=> Folate. Dihydrofolate + NAD+ <=> Folate + NADH + H+ (R02235, EC 1.5.1.3). Catalysed by dihydrofolate reductase: K3U93_08670.
* Folate => Tetrahydrofolate. Tetrahydrofolate + 2 NAD+ <=> Folate + 2 NADH + 2 H+ (R00937, EC 1.5.1.3). Catalysed by dihydrofolate reductase: K3U93_08670.
* Tetrahydrofolate <=> THF-L-glutamate. ATP + Tetrahydrofolate + L-Glutamate <=> ADP + Orthophosphate + THF-L-glutamate (R00942, EC 6.3.2.17). Catalysed by dihydrofolate synthase / folylpolyglutamate synthase: K3U93_16170.
* Folate => Tetrahydrofolate. Tetrahydrofolate + 2 NADP+ <=> Folate + 2 NADPH + 2 H+ (R00940, EC 1.5.1.3). Catalysed by dihydrofolate reductase: K3U93_08670.
* Dihydrofolate <=> Folate. Dihydrofolate + NADP+ <=> Folate + NADPH + H+ (R02236, EC 1.5.1.3). Catalysed by dihydrofolate reductase: K3U93_08670.
* UDP-glucuronate <=> UDP-D-galacturonate (R01385, EC 5.1.3.6). Catalysed by UDP-glucuronate 4-epimerase: K3U93_13080.
* 4-Amino-5-hydroxymethyl-2-methylpyrimidine => 4-Amino-2-methyl-5-(phosphooxymethyl)pyrimidine. ATP + 4-Amino-5-hydroxymethyl-2-methylpyrimidine <=> ADP + 4-Amino-2-methyl-5-(phosphooxymethyl)pyrimidine (R03471, EC 2.7.1.49). Catalysed by hydroxymethylpyrimidine/phosphomethylpyrimidine kinase: thiD.
* Enzyme N6-(dihydrolipoyl)lysine <=> Enzyme N6-(lipoyl)lysine. Enzyme N6-(dihydrolipoyl)lysine + NAD+ <=> Enzyme N6-(lipoyl)lysine + NADH + H+ (R07618, EC 1.8.1.4). Catalysed by dihydrolipoyl dehydrogenase: lpdA (K3U93_21075).
* L-Methionine => S-Adenosyl-L-methionine. Orthophosphate + Diphosphate + S-Adenosyl-L-methionine <=> ATP + L-Methionine + H2O (R00177, EC 2.5.1.6). Catalysed by S-adenosylmethionine synthetase: metK (K3U93_09990).
* Nicotinamide => Nicotinate. Nicotinamide + H2O <=> Nicotinate + Ammonia (R01268, EC 3.5.1.19). Catalysed by nicotinamidase/pyrazinamidase: pncA (K3U93_13670).
* Nicotinate => Nicotinate D-ribonucleotide. Nicotinate D-ribonucleotide + Diphosphate + ADP + Orthophosphate <=> Nicotinate + 5-Phospho-alpha-D-ribose 1-diphosphate + ATP + H2O + H+ (R01724, EC 6.3.4.21). Catalysed by nicotinate phosphoribosyltransferase: K3U93_09380, K3U93_17390.
* Cob(I)alamin => Cobamide coenzyme. ATP + Cob(I)alamin <=> Triphosphate + Cobamide coenzyme (R01492, EC 2.5.1.17). Catalysed by cob(I)alamin adenosyltransferase: K3U93_17480; cob(I)alamin adenosyltransferase: cobO.
* L-Cysteine => [Enzyme]-S-sulfanylcysteine. [Enzyme]-cysteine + L-Cysteine <=> [Enzyme]-S-sulfanylcysteine + L-Alanine (R07460, EC 2.8.1.7). Catalysed by cysteine desulfurase: K3U93_07455.
* Reduced FMN => Dimethylbenzimidazole. Reduced FMN + Oxygen <=> Dimethylbenzimidazole + D-Erythrose 4-phosphate + H2O (R09083, EC 1.13.11.79). Catalysed by 5,6-dimethylbenzimidazole synthase: bluB (K3U93_02520).
* 7,8-Dihydrobiopterin => Tetrahydrobiopterin. Tetrahydrobiopterin + NADP+ <=> 7,8-Dihydrobiopterin + NADPH + H+ (R11765, EC 1.5.1.3). Catalysed by dihydrofolate reductase: K3U93_08670.
* THF-polyglutamate <=> THF-polyglutamate. ATP + THF-polyglutamate(n) + L-Glutamate <=> ADP + Orthophosphate + THF-polyglutamate(n+1) (R04241, EC 6.3.2.17). Catalysed by dihydrofolate synthase / folylpolyglutamate synthase: K3U93_16170.

## Modules complete in this genome
* Pyrimidine ribonucleotide biosynthesis, UMP => UDP/UTP,CDP/CTP (M00052)
* NAD biosynthesis, aspartate => quinolinate => NAD (M00115)
* Pantothenate biosynthesis, valine/L-aspartate => pantothenate (M00119)
* Coenzyme A biosynthesis, pantothenate => CoA (M00120)
* Cobalamin biosynthesis, cobyrinate a,c-diamide => cobalamin (M00122)
* Biotin biosynthesis, pimeloyl-ACP/CoA => biotin (M00123)
* Siroheme biosynthesis, glutamyl-tRNA => siroheme (M00846)
* Lipoic acid biosynthesis, plants and bacteria, octanoyl-ACP => dihydrolipoyl-E2/H (M00881)
* Heme biosynthesis, bacteria, glutamyl-tRNA => coproporphyrin III => heme (M00926)
* Pyridoxal phosphate biosynthesis, R5P + glyceraldehyde-3P + glutamine => pyridoxal-P (M00916)
